Triacylglycerol Metabolism TG(14:1(9Z)/14:1(9Z)/15:0) (SMP0006787, PW007645)

Organism: Saccharomyces cerevisiae
Category: Metabolite Pathway / Metabolic

Summary:
A triglyceride (TG, triacylglycerol, TAG, or triacylglyceride) is an ester derived from glycerol and three fatty acids. The biosynthesis of triacylglycerol is localized to the endoplasmic reticulum membrane and starts with glycerol 3-phosphate reacting with acyl-CoA through a glycerol-3-phosphate O-acyltransferase resulting in the release of lysophosphatidic acid (LPA). This, in turn, reacts with an acyl-CoA through a lipase complex resulting in the release of CoA and phosphatidic acid. Phosphatidic acid reacts with water through a phosphatidic acid phosphohydrolase 1 resulting in the release of a phosphate and a diacylglycerol. This reaction can be reversed through a CTP-dependent diacylglycerol kinase. The diacylglycerol reacts in the endoplasmic reticulum with an acyl-CoA through a diacylglycerol O-acyltransferase resulting in the release of coenzyme A and a triacylglycerol. Triacylglycerol metabolism begins with a reaction with water through lipase resulting in the release of a fatty acid, hydrogen ion, and a diacylglycerol. Diacylglycerol then reacts with a lipase 3 resulting in the release of a fatty acid and a monoacylglycerol. Monoacylglycerol reacts with monoglyceride lipase resulting in the release of a fatty acid in glycerol.

Reactions and transport:
1. long-chain fatty acyl-CoA + Glycerol 3-phosphate => Coenzyme A + LPA(14:1(9Z)/0:0); catalyst: glycerol-3-phosphate O-acyltransferase / dihydroxyacetone phosphate acyltransferase (GPT2); EC 2.3.1.15,2.3.1.42
2. long-chain fatty acyl-CoA + LPA(14:1(9Z)/0:0) => Coenzyme A + PA(14:1(9Z)/15:0); catalyst: oleoyl-CoA: lysophosphatidate acyltransferase (LOA1, ALE1, TGL4, SLC1, TGL5); EC 2.3.1.23,2.3.1.51
3. Water + PA(14:1(9Z)/15:0) => DG(14:1(9Z)/15:0/0:0) + Phosphate; catalyst: Phosphatidic acid phosphohydrolase 1 (PAH1); EC 3.1.3.4
4. Cytidine triphosphate + DG(14:1(9Z)/15:0/0:0) => CDP + Hydrogen Ion + PA(14:1(9Z)/15:0); catalyst: CTP-dependent diacylglycerol kinase 1 (DGK1); EC 2.7.1.174
5. long-chain fatty acyl-CoA + DG(14:1(9Z)/15:0/0:0) => Coenzyme A + TG(14:1(9Z)/14:1(9Z)/15:0); catalyst: Diacylglycerol O-acyltransferase 1 (DGA1); EC 2.3.1.20,2.3.1.22
6. Water + TG(14:1(9Z)/14:1(9Z)/15:0) => Hydrogen Ion + Fatty Acid + DG(14:1(9Z)/15:0/0:0); catalyst: triacylglycerol lipase complex (TGL3, TGL4, TGL5, TGL1, TGL2); EC 3.1.1.13
7. Water + DG(14:1(9Z)/15:0/0:0) => Palmitic acid + MG(14:1(9Z)/0:0/0:0) + Hydrogen Ion; catalyst: Lipase 3 (TGL3); EC 3.1.1.3
8. MG(14:1(9Z)/0:0/0:0) + DG(14:1(9Z)/15:0/0:0) => TG(14:1(9Z)/14:1(9Z)/15:0)
9. Water + MG(14:1(9Z)/0:0/0:0) => Glycerol + Palmitic acid + Hydrogen Ion; catalyst: Monoglyceride lipase (YJU3); EC 3.1.1.23
10. long-chain fatty acyl-CoA + Glycerol 3-phosphate => Coenzyme A + LPA(14:1(9Z)/0:0); catalyst: Glycerol-3-phosphate O-acyltransferase (GPT2, SCT1); EC 2.3.1.15,2.3.1.42

Proteins:
Lipase 3 (TGL3, P40308); Lipase 2 (TGL2, P54857); Lipase 5 (TGL5, Q12043); Lipase 4 (TGL4, P36165); Diacylglycerol O-acyltransferase 1 (DGA1, Q08650); Sterol esterase TGL1 (TGL1, P34163); Monoglyceride lipase (YJU3, P28321); Glycerol-3-phosphate O-acyltransferase 2 (GPT2, P36148); Glycerol-3-phosphate O-acyltransferase 1 (SCT1, P32784); acyl-CoA:lyso-phospholipid acyltransferase (ALE1, Q08548); Probable 1-acyl-sn-glycerol-3-phosphate acyltransferase (SLC1, P33333); Lysophosphatidic acid:oleoyl-CoA acyltransferase 1 (LOA1, Q06508); glycerol-3-phosphate O-acyltransferase / dihydroxyacetone phosphate acyltransferase (GPT2, P36148); CTP-dependent diacylglycerol kinase 1 (DGK1, Q12382); Phosphatidic acid phosphohydrolase 1 (PAH1, P32567)

Metabolites:
CDP; Coenzyme A; Cytidine triphosphate; DG(14:1(9Z)/15:0/0:0); Fatty Acid; Glycerol; Glycerol 3-phosphate; Hydrogen Ion; LPA(14:1(9Z)/0:0); MG(14:1(9Z)/0:0/0:0); PA(14:1(9Z)/15:0); Palmitic acid; Phosphate; TG(14:1(9Z)/14:1(9Z)/15:0); Water; long-chain fatty acyl-CoA

References:
PMID 10515935, PMID 16916618, PMID 16267052, PMID 22345606, PMID 11544256, PMID 8196765, PMID 24374639, PMID 7608137, PMID 1332308, PMID 9169874, PMID 8972579, PMID 8203164, PMID 8408076, PMID 9169867